Cardiolipin Biosynthesis CL(i-12:0/i-14:0/i-14:0/i-14:0) (SMP0051861, PW052769)

Organism: Homo sapiens
Category: Disease

Description:
Cardiolipin (CL) is an important component of the inner mitochondrial membrane where it constitutes about 20% of the total lipid composition. It is essential for the optimal function of numerous enzymes that are involved in mitochondrial energy metabolism. (Wikipedia) Cardiolipin biosynthesis occurs mainly in the mitochondria, but there also exists an alternative synthesis route for CDP-diacylglycerol that takes place in the endoplasmic reticulum. This second route may supplement this pathway. All membrane-localized enzymes are coloured dark green in the image. First, dihydroxyacetone phosphate (or glycerone phosphate) from glycolysis is used by the cytosolic enzyme glycerol-3-phosphate dehydrogenase [NAD(+)] to synthesize sn-glycerol 3-phosphate. Second, the mitochondrial outer membrane enzyme glycerol-3-phosphate acyltransferase esterifies an acyl-group to the sn-1 position of sn-glycerol 3-phosphate to form 1-acyl-sn-glycerol 3-phosphate (lysophosphatidic acid or LPA). Third, the enzyme 1-acyl-sn-glycerol-3-phosphate acyltransferase converts LPA into phosphatidic acid (PA or 1,2-diacyl-sn-glycerol 3-phosphate) by esterifying an acyl-group to the sn-2 position of the glycerol backbone. PA is then transferred to the inner mitochondrial membrane to continue cardiolipin synthesis. Fourth, magnesium-dependent phosphatidate cytidylyltransferase catalyzes the conversion of PA into CDP-diacylglycerol. Fifth, CDP-diacylglycerol--glycerol-3-phosphate 3-phosphatidyltransferase synthesizes phosphatidylglycerophosphate (PGP). Sixth, phosphatidylglycerophosphatase and protein-tyrosine phosphatase dephosphorylates PGP to form phosphatidylglycerol (PG). Last, cardiolipin synthase catalyzes the synthesis of cardiolipin by transferring a phosphatidyl group from a second CDP-diacylglycerol to PG. It requires a divalent metal cation cofactor. Newly synthesized cardiolipins undergo remodeling, a process carried out by the enzyme tafazzin. A mutated tafazzin gene disrupts this post-synthetic remodeling and causes Barth syndrome (BTHS), an X-linked human disease (PMID: 16973164). BTHS patients seem to lack acyl specificity and consequently, many potential cardiolipin species can exist (PMID: 16226238).

Reactions and transport:
1. NADH + Dihydroxyacetone phosphate + Hydrogen Ion => NAD + Glycerol 3-phosphate; catalysed by Glycerol-3-phosphate dehydrogenase [NAD(+)], cytoplasmic (GPD1)
2. Isododecanoyl-CoA + Glycerol 3-phosphate => Coenzyme A + LPA(i-12:0/0:0); catalysed by Glycerol-3-phosphate acyltransferase 1, mitochondrial (GPAM)
3. LPA(i-12:0/0:0) + Isotetradecanoyl-CoA => Coenzyme A + PA(i-12:0/i-14:0); catalysed by 1-acyl-sn-glycerol-3-phosphate acyltransferase epsilon (AGPAT5)
4. PA(i-12:0/i-14:0) + Cytidine triphosphate => Pyrophosphate + CDP-DG(i-12:0/i-14:0); catalysed by Phosphatidate cytidylyltransferase 2 (CDS2); EC 2.7.7.41
5. Glycerol 3-phosphate + CDP-DG(i-12:0/i-14:0) => Cytidine monophosphate + PGP(i-12:0/i-14:0); catalysed by CDP-diacylglycerol--glycerol-3-phosphate 3-phosphatidyltransferase, mitochondrial (PGS1); EC 2.7.8.5
6. PGP(i-12:0/i-14:0) + Water => PG(i-12:0/i-14:0) + Phosphate; catalysed by Phosphatidylglycerophosphatase and protein-tyrosine phosphatase 1 (PTPMT1)
7. CDP-DG(i-14:0/i-14:0) + PG(i-12:0/i-14:0) => Cytidine monophosphate + CL(i-12:0/i-14:0/i-14:0/i-14:0); catalysed by Cardiolipin synthase (CRLS1)

Linked pathways:
Glycolysis via Dihydroxyacetone phosphate

Proteins:
Phosphatidate cytidylyltransferase 2 (CDS2, O95674); Cardiolipin synthase (CRLS1, Q9UJA2); CDP-diacylglycerol--glycerol-3-phosphate 3-phosphatidyltransferase, mitochondrial (PGS1, Q32NB8); Glycerol-3-phosphate acyltransferase 1, mitochondrial (GPAM, Q9HCL2); Glycerol-3-phosphate dehydrogenase [NAD(+)], cytoplasmic (GPD1, P21695); Phosphatidylglycerophosphatase and protein-tyrosine phosphatase 1 (PTPMT1, Q8WUK0); 1-acyl-sn-glycerol-3-phosphate acyltransferase epsilon (AGPAT5, Q9NUQ2)

Metabolites:
CDP-DG(i-12:0/i-14:0); CDP-DG(i-14:0/i-14:0); CL(i-12:0/i-14:0/i-14:0/i-14:0); Coenzyme A; Cytidine monophosphate; Cytidine triphosphate; Dihydroxyacetone phosphate; Glycerol 3-phosphate; Hydrogen Ion; Isododecanoyl-CoA; Isotetradecanoyl-CoA; LPA(i-12:0/0:0); NAD; NADH; PA(i-12:0/i-14:0); PG(i-12:0/i-14:0); PGP(i-12:0/i-14:0); Phosphate; Pyrophosphate; Water

References:
PMID 16678169, PMID 21173190, PMID 22409430, PMID 18238778, PMID 16460752, PMID 24549054, PMID 7772607, PMID 14702039, PMID 17974005